# Phosphotransferase system (PTS) - Enterobacter hormaechei subsp. hoffmannii ECR091
KEGG pathway eclc02060
Organism: Enterobacter hormaechei subsp. hoffmannii ECR091 (Prokaryotes > Bacteria > Enterobacteria > Enterobacter)
Genes are placed on KEGG's reference pathway by orthology. The organism may not use every step.
Class: Environmental Information Processing > Membrane transport

## Interactions and regulation (reference wiring, genes placed by orthology)
* ECR091_15420 [ptsI] activates ECR091_15415 [ptsH] by phosphorylation.
* ECR091_15415 [ptsH] activates the complex of ECR091_15425 [crr] + ECR091_08260 [ptsG], ECR091_06230 [nagE], the complex of ECR091_09505 [malX] group (ECR091_09505 [malX], ECR091_15830 [malX], ECR091_17035 [malX], ECR091_19140 [malX]) + ECR091_15425 [crr], ECR091_10805 [scrA]/ECR091_15985 [scrA], the complex of ECR091_16785 [ascF] + ECR091_15425 [crr], ECR091_15425 [crr], the complex of ECR091_00450 [celA]/ECR091_01430 [celA]/ECR091_08715 [celA] + ECR091_00435 [celC]/ECR091_01425 [celC]/ECR091_08740 [celC], cmtB/ECR091_17860 [mtlA]/ECR091_21205 [mtlA], ECR091_06405 [mngA] and ECR091_05375 [ptsG] by phosphorylation.
* The complex of ECR091_15425 [crr] + ECR091_08260 [ptsG] is linked to D-Glucose 6-phosphate (relation type not given).
* ECR091_05375 [ptsG] is linked to D-Glucose 6-phosphate (relation type not given).
* ECR091_06230 [nagE] is linked to N-Acetyl-D-glucosamine 6-phosphate (relation type not given).
* The complex of ECR091_09505 [malX] group + ECR091_15425 [crr] is linked to Maltose 6'-phosphate/D-Glucose 6-phosphate (relation type not given).
* ECR091_10805 [scrA]/ECR091_15985 [scrA] is linked to Sucrose 6-phosphate (relation type not given).
* The complex of ECR091_16785 [ascF] + ECR091_15425 [crr] is linked to Arbutin 6-phosphate/Salicin 6-phosphate/6-Phospho-beta-D-glucosyl-(1,4)-D-glucose (relation type not given).
* ECR091_15425 [crr] is linked to N-Acetylmuramic acid 6-phosphate (relation type not given).
* ECR091_15425 [crr] is linked to alpha,alpha'-Trehalose 6-phosphate (relation type not given).
* ECR091_06405 [mngA] is linked to 2-O-(6-Phospho-alpha-mannosyl)-D-glycerate (relation type not given).
* cmtB/ECR091_17860 [mtlA]/ECR091_21205 [mtlA] is linked to D-Mannitol 1-phosphate (relation type not given).
* The complex of ECR091_00450 [celA]/ECR091_01430 [celA]/ECR091_08715 [celA] + ECR091_00435 [celC]/ECR091_01425 [celC]/ECR091_08740 [celC] is linked to N,N'-Diacetylchitobiose 6'-phosphate/6-Phospho-beta-D-glucosyl-(1,4)-D-glucose (relation type not given).
* D-Glucose is linked to the complex of ECR091_15425 [crr] + ECR091_08260 [ptsG] (relation type not given).
* N-Acetyl-D-glucosamine is linked to ECR091_06230 [nagE] (relation type not given).
* Maltose/D-Glucose is linked to the complex of ECR091_09505 [malX] group + ECR091_15425 [crr] (relation type not given).
* D-Glucose/D-Glucoside is linked to ECR091_05375 [ptsG] (relation type not given).
* Sucrose is linked to ECR091_10805 [scrA]/ECR091_15985 [scrA] (relation type not given).
* Arbutin/Salicin/Cellobiose is linked to the complex of ECR091_16785 [ascF] + ECR091_15425 [crr] (relation type not given).
* alpha,alpha-Trehalose is linked to ECR091_15425 [crr] (relation type not given).
* N-Acetylmuramate is linked to ECR091_15425 [crr] (relation type not given).
* Mannitol is linked to cmtB/ECR091_17860 [mtlA]/ECR091_21205 [mtlA] (relation type not given).
* 2-O-(alpha-D-Mannosyl)-D-glycerate is linked to ECR091_06405 [mngA] (relation type not given).
* Cellobiose/Chitobiose is linked to the complex of ECR091_00450 [celA]/ECR091_01430 [celA]/ECR091_08715 [celA] + ECR091_00435 [celC]/ECR091_01425 [celC]/ECR091_08740 [celC] (relation type not given).

## Genes
* ECR091_15420: phosphoenolpyruvate-protein phosphotransferase [K08483; EC 2.7.3.9]
* ECR091_15415: PTS sugar transporter [K02784]
* ECR091_05375: PTS system N-acetylglucosamine-specific transporter subunit IICB [K20118; EC 2.7.1.199]
* ECR091_15425: PTS system glucose-specific transporter subunit IIA [K02777; EC 2.7.1.-]
* ECR091_08260: PTS glucose-specific subunit IIBC [K02779; EC 2.7.1.199]
* ECR091_06230: PTS N-acetyl glucosamine transporter subunits IIABC [K02804; EC 2.7.1.193]
* ECR091_09505: bifunctional PTS system maltose and glucose-specific transporter subunits IICB [K02791; EC 2.7.1.199, 2.7.1.208]
* ECR091_15830: PTS glucose transporter subunit IIBC [K02791; EC 2.7.1.199, 2.7.1.208]
* ECR091_17035: PTS glucose transporter subunit IIB [K02791; EC 2.7.1.199, 2.7.1.208]
* ECR091_19140: PTS maltose transporter subunit IICB [K02791; EC 2.7.1.199, 2.7.1.208]
* ECR091_10805: PTS system sucrose-specific transporter subuits IIBC [K02810; EC 2.7.1.211]
* ECR091_15985: PTS sugar transporter subunit IIC [K02810; EC 2.7.1.211]
* ECR091_16785: PTS system cellobiose/arbutin/salicin-specific transporter subunits IIBC [K02753; EC 2.7.1.-]
* ECR091_00310: PTS system alpha-glucoside-specific transporter subunit IICB [K02750; EC 2.7.1.208, 2.7.1.-]
* cmtB (ECR091_17865): PTS system mannitol-specific transporter subunit IIA [K02798; EC 2.7.1.197]
* ECR091_17860: PTS system mannitol-specific transporter subunit IIBC [K02800; EC 2.7.1.197]
* ECR091_21205: PTS system mannitol-specific transporter subunit IICBA [K02800; EC 2.7.1.197]
* ECR091_06405: PTS 2-O-a-mannosyl-D-glycerate transporter subunit IIABC [K11200; EC 2.7.1.195]
* ECR091_00435: molecular chaperone TorD [K02759; EC 2.7.1.196, 2.7.1.205]
* ECR091_01425: PTS lactose transporter subunit IIA [K02759; EC 2.7.1.196, 2.7.1.205]
* ECR091_08740: PTS system N,N'-diacetylchitobiose-specific transporter subunit IIA [K02759; EC 2.7.1.196, 2.7.1.205]
* ECR091_00450: PTS lactose transporter subunit IIB [K02760; EC 2.7.1.196, 2.7.1.205]
* ECR091_01430: hypothetical protein [K02760; EC 2.7.1.196, 2.7.1.205]
* ECR091_08715: PTS system N,N'-diacetylchitobiose-specific transporter subunit IIB [K02760; EC 2.7.1.196, 2.7.1.205]
* ECR091_00445: cytochrome
